1965588.0 (lanl/friendlyNets): Phenylalanine, tyrosine and tryptophan biosynthesis
Organism: Anaerofilum sp. An201
11 reactions and 9 genes.
The model file names no subsystems; reactions are grouped by the subsystem or pathway that their identifiers have in BiGG, VMH, KEGG or MetaCyc, so a group may be only a fragment of its pathway.

- H2O + Phosphoenolpyruvate + D-Erythrose4-phosphate → Phosphate + DAHP in the cytosol. Phosphoenolpyruvate:D-erythrose-4-phosphate C-(1-carboxyvinyl)transferase (phosphate hydrolysing, 2-carboxy-2-oxoethyl-forming) (EC 2.5.1.54, 4.1.2.15), encoded by WP_087292126.1 or WP_087294154.1.
- DAHP → 5-Dehydroquinate + Phosphate in the cytosol. 2-Dehydro-3-deoxy-D-arabino-heptonate 7-phosphate phosphate-lyase (cyclyzing) (EC 4.2.3.4), encoded by WP_087292137.1.
- 5-Dehydroquinate → 3-Dehydroshikimate + H2O in the cytosol. 3-Dehydroquinate hydro-lyase (EC 4.2.1.10), encoded by WP_087292129.1.
- NADPH + H+ + 3-Dehydroshikimate → NADP + Shikimate in the cytosol. Shikimate:NADP+ 3-oxidoreductase (EC 1.1.1.25, 1.1.1.282), no gene assigned.
- Shikimate + ATP → 3-phosphoshikimate + ADP + H+ in the cytosol. ATP:shikimate 3-phosphotransferase (EC 2.7.1.71), encoded by WP_087292132.1.
- Phosphoenolpyruvate + 3-phosphoshikimate ⇌ Phosphate + 5-O--1-Carboxyvinyl-3-phosphoshikimate in the cytosol. Phosphoenolpyruvate:3-phosphoshikimate 5-O-(1-carboxyvinyl)-transferase (EC 2.5.1.19), encoded by WP_087292123.1.
- 5-O--1-Carboxyvinyl-3-phosphoshikimate → Phosphate + Chorismate in the cytosol. 5-O-(1-Carboxyvinyl)-3-phosphoshikimate phosphate-lyase (chorismate-forming) (EC 4.2.3.5), encoded by WP_087292135.1.
- Chorismate → Prephenate in the cytosol. Chorismate pyruvatemutase (EC 5.4.99.5), encoded by WP_087292140.1 or WP_087292140.1.
- Prephenate + NAD → p-hydroxyphenylpyruvate + NADH + CO2 in the cytosol. Prephenate:NAD+ oxidoreductase(decarboxylating) (EC 1.3.1.12), encoded by WP_087292123.1 or WP_087292120.1.
- NADP + Prephenate → NADPH + CO2 + p-hydroxyphenylpyruvate in the cytosol. Prephenate:NADP+ oxidoreductase(decarboxylating) (EC 1.3.1.13), encoded by WP_087292120.1.
- H+ + Prephenate → Phenylpyruvate + H2O + CO2 in the cytosol. prephenate hydro-lyase (decarboxylating; phenylpyruvate-forming) (EC 4.2.1.51, 4.2.1.91), encoded by WP_087292140.1 or WP_087292140.1.